KBase model GCF_000500935.1: beta-Alanine metabolism
Organism: Spiroplasma apis B31
3 reactions.
The model file names no subsystems; reactions are grouped by the subsystem or pathway that their identifiers have in BiGG, VMH, KEGG or MetaCyc, so a group may be only a fragment of its pathway.

- NADH + CO2 + Acetyl-CoA => NAD + CoA + 3-Oxopropanoate in the cytosol. 3-Oxopropanoate:NAD+ oxidoreductase (decarboxylating, CoA-acetylating) (EC 1.2.1.18, 1.2.1.27), no gene assigned. KEGG R00705.
- L-Alanine + 3-Oxopropanoate => Pyruvate + beta-Alanine in the cytosol. L-Alanine:3-oxopropanoate aminotransferase (EC 2.6.1.18), no gene assigned. KEGG R00907.
- ATP + beta-Alanine + Pantoate => PPi + AMP + 2 H+ + PAN in the cytosol. (R)-Pantoate:beta-alanine ligase (AMP-forming) (EC 6.3.2.1), no gene assigned. KEGG R02473.